One subsystem of Pseudomonas_SEED_model (Devlin-Moyer/macaw), a genome-scale metabolic model of Pseudomonas putida KT2440: 3 reactions and 3 genes.
The model file names no subsystems; reactions are grouped by the subsystem or pathway that their identifiers have in BiGG, VMH, KEGG or MetaCyc, so a group may be only a fragment of its pathway.

reaction | equation | compartment | EC | gene rule | PMID
rxn03921 | H2O + NAD + 1-Hydroxy-2-naphthaldehyde <=> NADH + 2 H+ + 1-Hydroxy-2-naphthoate | cytosol_0 | 1.2.1.- | PP_1147 or PP_1989 | -
benzene 1 4 dicarboxylate NADH oxygen oxidoreductase 1 2 hydroxylating | NADH + O2 + H+ + Terephthalate <=> NAD + Terephthalate-1,2-cis-dihydrodiol | cytosol_0 | 1.14.12.15 | PP_0808 | -
2 formylbenzoate NAD plus oxidoreductase | H2O + NAD + o-Formylbenzoic acid <=> NADH + 2 H+ + Phthalate | cytosol_0 | 1.2.1.78 | PP_1147 or PP_1989 | -

Subsystem: Polycyclic aromatic hydrocarbon degradation